Reactions with no subsystem in Ruminococcus sp. CAG:624 & UBA6407 & UBA4697 (metagenomic species pangenome msp_0752) (part 1 of 3)
Subsystem of Gut microbiome atlas model msp_0752, a genome-scale metabolic model of Ruminococcus sp. CAG:624 & UBA6407 & UBA4697 (metagenomic species pangenome msp_0752). It holds 436 reactions.

reaction | equation | compartment | EC | gene rule | PMID
rxn00067: CoA:NAD+ oxidoreductase | NADH + H+ + CoA-disulfide => NAD + 2 CoA | cytosol | 1.8.1.14 | - | -
rxn00070: glutathione:NAD+ oxidoreductase | NADH + H+ + Oxidized glutathione => NAD + 2 GSH | cytosol | 1.8.1.7 | - | -
Biomass_Bacteria | 54.613 H2O + 59.98 ATP + 0.001787 NAD + 4.5e-05 NADH + 0.000335 NADPH + 0.000112 NADP + 0.000168 CoA + 0.01128 NH3 + 0.000223 FAD + 0.000223 Pyridoxal phosphate + 0.000223 S-Adenosyl-L-methionine + 0.000279 Acetyl-CoA + 0.2557 L-Glutamate + 0.000223 Heme + 0.003008 Mn2+ + 0.5953 Glycine + 0.003008 Zn2+ + 0.4991 L-Alanine + 0.2091 GTP + 0.3334 L-Lysine + 0.2342 L-Aspartate + 0.000223 GSH + 0.00376 Sulfate + 0.2874 L-Arginine + 0.1298 CTP + 0.2557 L-Glutamine + 0.2097 L-Serine + 0.000223 TPP + 0.003008 Cu2+ + 0.1493 L-Methionine + 0.1401 UTP + 0.004512 Ca2+ + 0.05523 L-Tryptophan + 0.18 L-Phenylalanine + 0.134 L-Tyrosine + 3.1e-05 Malonyl-CoA + 9.8e-05 Succinyl-CoA + 0.08899 L-Cysteine + 0.000223 Tetrahydrofolate + 0.004512 Cl- + 0.4378 L-Leucine + 0.02481 dATP + 0.03327 Putrescine + 0.0921 L-Histidine + 0.000223 5-10-Methylenetetrahydrofolate + 0.2148 L-Proline + 0.2342 L-Asparagine + 0.003008 Co2+ + 0.4119 L-Valine + 0.2465 L-Threonine + 0.000223 10-Formyltetrahydrofolate + 0.000223 Chorismate + 0.000223 Riboflavin + 0.02561 dGTP + 0.007519 Mg + 0.006744 Spermidine + 0.2823 L-Isoleucine + 0.000223 5-Methyltetrahydrofolate + 0.02561 dCTP + 0.02481 TTP + 0.000223 Siroheme + 5.5e-05 Bactoprenyl diphosphate + 0.006767 Fe2+ + 0.006767 fe3 + 0.001345 two linked disacharide tripeptide murein units (uncrosslinked, middle of chain) + 0.000605 two disacharide linked murein units, tripeptide crosslinked tetrapeptide (A2pm->D-ala) (middle of chain) + 0.005381 two linked disacharide tetrapeptide murein units (uncrosslinked, middle of chain) + 0.005448 two disacharide linked murein units, tetrapeptide corsslinked tetrapeptide (A2pm->D-ala) (middle of chain) + 0.000673 three disacharide linked murein units (tetrapeptide crosslinked tetrapeptide (A2pm->D-ala) & tetrapeptide corsslinked tetrapeptide (A2pm->D-ala)) (middle of chain) => 59.81 ADP + 58.8062 Phosphate + 0.7498 PPi + 59.81 H+ + Biomass | cytosol | - | - | -
rxn00106: Triphosphate phosphohydrolase | Phosphate + PPi => H2O + Triphosphate | cytosol | 3.6.1.25, 3.6.1.1 | - | -
rxn00104: ATP:polyphosphate phosphotransferase | ADP + H+ + Triphosphate => ATP + PPi | cytosol | 2.7.4.1 | - | -
rxn10052: adenylate kinase (Inorganic triphosphate) | AMP + H+ + Triphosphate <=> ADP + PPi | cytosol | 2.7.4.3 | - | -
rxn00137: Adenosine 3',5'-bisphosphate 3'(2')-phosphohydrolase | H2O + Adenosine 3-5-bisphosphate => Phosphate + AMP + H+ | cytosol | 3.1.3.7 | - | -
rxn00142: S-Adenosyl-L-homocysteine aminohydrolase | NH3 + S-Inosyl-L-homocysteine => H2O + S-Adenosyl-homocysteine + H+ | cytosol | 3.5.4.28 | - | -
rxn09557: uroporphyrinogen methyltransferase | 2 S-Adenosyl-L-methionine + UroporphyrinogenIII <=> 2 S-Adenosyl-homocysteine + 4 H+ + Sirohydrochlorin | cytosol | 2.1.1.107 | - | -
rxn12221: sirohydrochlorin ferrochelatase | Fe2+ + Sirohydrochlorin <=> 2 H+ + Siroheme | cytosol | - | - | -
rxn00231: Acetamide amidohydrolase | H2O + Acetamide => NH3 + Acetate | cytosol | 3.5.1.4 | - | -
rxn03382: O-Acetylhomoserine succinate-lyase (adding cysteine) | Selenocysteine + O-Acetylhomoserine <=> Acetate + H+ + Selenocystathionine | cytosol | 2.5.1.48 | - | -
rxn03374: Selenocystathionine Lysteine-lyase (deaminating) | H2O + Selenocystathionine <=> NH3 + 2-Oxobutyrate + Selenocysteine | cytosol | 4.4.1.1 | - | -
rxn03194: (S)-2-Aceto-2-hydroxybutanoate pyruvate-lyase (carboxylating) | 2-Oxobutyrate + 2-Hydroxyethyl-ThPP => TPP + 2-Aceto-2-hydroxybutanoate | cytosol | 2.2.1.6 | - | -
rxn02185: 2-Acetolactate pyruvate-lyase (carboxylating) | TPP + ALCTT <=> Pyruvate + 2-Hydroxyethyl-ThPP | cytosol | 2.2.1.6 | - | -
rxn00950: Cystathionine L-homocysteine-lyase (deaminating) | H2O + Cystathionine <=> NH3 + Pyruvate + Homocysteine | cytosol | 4.4.1.8 | - | -
rxn02650: (2S)-2-{[1-(R)-carboxyethyl]amino}pentanoate dehydrogenase (NAD+, | NADH + Pyruvate + H+ + L-Norvaline => H2O + NAD + (2S)-2-{[1-(R)-Carboxyethyl]amino}pentanoate | cytosol | 1.5.1.28 | - | -
rxn05938 | CoA + Pyruvate + Oxidizedferredoxin => CO2 + Acetyl-CoA + H+ + Reducedferredoxin | cytosol | 1.2.7.1 | - | -
rxn01133: Acetyl-CoA:maltose O-acetyltransferase | Acetyl-CoA + Maltose => CoA + Acetyl-maltose | cytosol | 2.3.1.79 | - | -
rxn01379: Acetyl-CoA:kanamycin-B N6'-acetyltransferase | Acetyl-CoA + Bekanamycin => CoA + H+ + N6'-Acetylkanamycin-B | cytosol | 2.3.1.82 | - | -
rxn02199: Acetyl-CoA:chloramphenicol O3-acetyltransferase | Acetyl-CoA + Chloramphenicol => CoA + Chloramphenicol 3-acetate | cytosol | 2.3.1.28 | - | -
rxn06190: Acyl-CoA:beta-D-galactoside 6-acetyltransferase | Acetyl-CoA + beta-D-Galactoside => CoA + 6-Acetyl-beta-D-galactoside | cytosol | 2.3.1.18 | - | -
rxn06673: Acetyl-CoA:carbon-dioxide ligase (ADP-forming) | Acetyl-CoA + Carboxybiotin-carboxyl-carrier protein => Malonyl-CoA + Holo-[carboxylase] | cytosol | 6.4.1.2 | - | -
rxn06672: biotin-carboxyl-carrier-protein:carbon-dioxide ligase (ADP-forming) | ATP + H2CO3 + Holo-[carboxylase] <=> ADP + Phosphate + H+ + Carboxybiotin-carboxyl-carrier protein | cytosol | 6.3.4.14 | - | -
rxn08607: D-glucose O-acetyltransferase | Acetyl-CoA + D-Glucose => CoA + 6-Acetyl-D-glucose | cytosol | 2.3.1.79 | - | -
rxn09265: Spermidine acetyltransferase (N8) | Acetyl-CoA + Spermidine => CoA + H+ + N8-Acetylspermidine | cytosol | 2.3.1.57 | - | -
rxn09949: Spermidine acetyltransferase (spermine) | 2 Acetyl-CoA + Spermine => 2 CoA + 2 H+ + N1,N12-Diacetylspermine | cytosol | 2.3.1.57 | - | -
rxn11984: Acetyl-CoA:histone acetyltransferase | Acetyl-CoA + Histone-L-lysine => CoA + Acetylhistone | cytosol | 2.3.1.48 | - | -
rxn14279: acetyl-CoA:phosphinothricin N-acetyltransferase | Acetyl-CoA + Phosphinothricin <=> CoA + N-Acetylphinothricin | cytosol | 2.3.1.183 | - | -
rxn05760: L-Glutamate:ferredoxin oxidoreductase (transaminating) | 2 L-Glutamate + Oxidizedferredoxin <=> 2-Oxoglutarate + L-Glutamine + 2 H+ + Reducedferredoxin | cytosol | 1.4.7.1 | - | -
rxn02339: 4-Hydroxy-L-glutamate:2-oxoglutarate aminotransferase | 2-Oxoglutarate + 4-Hydroxy-L-glutamate <=> L-Glutamate + 4-Hydroxy-2-oxoglutarate | cytosol | 2.6.1.23, 2.6.1.1 | - | -
rxn01210: 10-Formyltetrahydrofolate:L-glutamate ligase (ADP-forming) | ATP + L-Glutamate + 10-Formyltetrahydrofolate => ADP + Phosphate + H+ + 10-Formyl-THF-L-glutamate | cytosol | 6.3.2.12, 6.3.2.17 | - | -
rxn06882: 10-Formyltetrahydrofolyl L-glutamate:L-glutamate gamma-ligase | ATP + L-Glutamate + 10-Formyl-THF-L-glutamate => ADP + Phosphate + H+ + 10-Formyl-THF-polyglutamate | cytosol | 6.3.2.17 | - | -
rxn05794: Oxalosuccinate:NADP+ oxidoreductase (decarboxylating) | NADPH + CO2 + 2-Oxoglutarate => NADP + 2 H+ + Oxalosuccinate | cytosol | 1.1.1.42 | - | -
rxn05939: 2-oxoglutarate synthase (rev) | CO2 + H+ + Succinyl-CoA + Reducedferredoxin <=> CoA + 2-Oxoglutarate + Oxidizedferredoxin | cytosol | 1.2.7.3 | - | -
rxn11732 | NADH + 2-Oxoglutarate + H+ => NAD + 2-Hydroxyglutarate | cytosol | 1.1.1.95 | - | -
rxn05759: Reduced ferredoxin:H+ oxidoreductase | 2 Oxidizedferredoxin + H2 => 2 H+ + 2 Reducedferredoxin | cytosol | 1.12.7.2 | - | -
rxn05937: Ferredoxin:NADP+ oxidoreductase | NADP + H+ + Reducedferredoxin <=> NADPH + Oxidizedferredoxin | cytosol | 1.18.1.2 | - | -
rxn05940: 2-oxobutanoate:ferredoxin 2-oxidoreductase (CoA-propionylating) | CoA + 2-Oxobutyrate + Oxidizedferredoxin <=> CO2 + H+ + Propionyl-CoA + Reducedferredoxin | cytosol | 1.2.7.1, 1.2.7.2 | - | -
rxn07193: 3-(indol-3-yl)pyruvate:ferredoxin oxidoreductase | CO2 + H+ + S-2-(Indol-3-yl)acetyl-CoA + Reducedferredoxin => CoA + Indolepyruvate + Oxidizedferredoxin | cytosol | 1.2.7.8 | - | -
rxn06200: Phosphoenolpyruvate:protein-L-histidine N-pros-phosphotransferase | Pyruvate + H+ + Protein N-pros-phosphohistidine => Phosphoenolpyruvate + Protein histidine | cytosol | 2.7.3.9 | - | -
rxn00411: CTP:pyruvate O2-phosphotransferase | Phosphoenolpyruvate + CDP => Pyruvate + CTP | cytosol | 2.7.1.40 | - | -
rxn10951: PDH2 | CoA + Pyruvate + FMN + H+ => CO2 + Acetyl-CoA + FMNH2 | cytosol | 1.2.7.1 | - | -
rxn11007: TMDSf | 5-10-Methylenetetrahydrofolate + dUMP + FMNH2 <=> FMN + Tetrahydrofolate + dTMP | cytosol | 2.1.1.45 | - | -
rxn00685: 5,6,7,8-Tetrahydrofolate:NAD+ oxidoreductase | NAD + Tetrahydrofolate => NADH + 3 H+ + Folate | cytosol | 1.5.1.3 | - | -
rxn00687: 5,6,7,8-Tetrahydrofolate:NADP+ oxidoreductase | NADP + Tetrahydrofolate => NADPH + 3 H+ + Folate | cytosol | 1.5.1.3 | - | -
rxn90004 | Pyruvate + dCTP <=> Phosphoenolpyruvate + dCDP | cytosol | 2.7.1.40 | - | -
rxn00460: UTP:pyruvate O2-phosphotransferase | UDP + Phosphoenolpyruvate => Pyruvate + UTP | cytosol | 2.7.1.40 | - | -
rxn90005 | Pyruvate + TTP <=> Phosphoenolpyruvate + dTDP | cytosol | 2.7.1.40 | - | -
rxn00517: ITP:pyruvate O2-phosphotransferase | Phosphoenolpyruvate + IDP => Pyruvate + ITP | cytosol | 2.7.1.40 | - | -
rxn00557: ITP:D-fructose-6-phosphate 1-phosphotransferase | ITP + D-fructose-6-phosphate => IDP + D-fructose-1,6-bisphosphate | cytosol | 2.7.1.11 | - | -
rxn08067: adentylate kinase (ITP) | AMP + ITP <=> ADP + IDP | cytosol | 2.7.4.3 | - | -
rxn01348: ITP:Sedoheptulose 7-phosphate 1-phosphotransferase | ITP + Sedoheptulose7-phosphate => IDP + Sedoheptulose 1,7-bisphosphate | cytosol | 2.7.1.11 | - | -
rxn00556: UTP:D-fructose-6-phosphate 1-phosphotransferase | UTP + D-fructose-6-phosphate => UDP + D-fructose-1,6-bisphosphate | cytosol | 2.7.1.11 | - | -
rxn01347: UTP:Sedoheptulose 7-phosphate 1-phosphotransferase | UTP + Sedoheptulose7-phosphate => UDP + Sedoheptulose 1,7-bisphosphate | cytosol | 2.7.1.11 | - | -
rxn09486: UDP-N-acetylglucosamine diphosphorylase | UTP + N-Acetyl-D-glucosamine1-phosphate <=> PPi + UDP-N-acetyl-D-galactosamine | cytosol | 2.7.7.23 | - | -
rxn09340: UDP-N-acetyl-D-galactosamine pyrophosphohydrolase (periplasm) | H2O + UDP-N-acetyl-D-galactosamine => UMP + N-Acetyl-D-galactosamine 1-phosphate | cytosol | 3.6.1.45 | - | -
rxn03902: UDPMurAc(oyl-L-Ala-D-gamma-Glu-L-Lys-D-Ala-D-Ala):undecaprenyl- | Undecaprenylphosphate + UDP-N-acetylmuramoyl-L-alanyl-D-glutamyl-L-lysyl-D-alanyl-D-alanine <=> UMP + N-acetylmuramoyl-L-alanyl-D-glutamyl-L-lysyl-D-alanyl-D-alanine-diphosphoundecaprenol | cytosol | 2.7.8.13 | - | -
rxn03405: UDP-N-acetylglucosamine-N-acetylmuramyl-(pentapeptide)pyrophosphoryl-undecaprenol N-acetylglucosamine transferase | UDP-N-acetylglucosamine + N-acetylmuramoyl-L-alanyl-D-glutamyl-L-lysyl-D-alanyl-D-alanine-diphosphoundecaprenol <=> UDP + Undecaprenyl-diphospho-N-acetylmuramoyl-(N-acetylglucosamine)-L-alanyl-D-glutamyl-L-lysyl-D-alanyl-D-alanine | cytosol | 2.4.1.227 | - | -
rxn03406: Undecaprenyl-diphospho-N-acetylmuramoyl-(N-acetylglucosamine)- | ATP + NH3 + Undecaprenyl-diphospho-N-acetylmuramoyl-(N-acetylglucosamine)-L-alanyl-D-glutamyl-L-lysyl-D-alanyl-D-alanine => ADP + Phosphate + H+ + Undecaprenyl-diphospho-N-acetylmuramoyl-(N-acetylglucosamine)-L-alanyl-D-glutaminyl-L-lysyl-D-alanyl-D-alanine | cytosol | 6.3.1.2 | - | -
rxn00554: CTP:D-fructose-6-phosphate 1-phosphotransferase | CTP + D-fructose-6-phosphate => CDP + D-fructose-1,6-bisphosphate | cytosol | 2.7.1.11 | - | -
rxn01346: CTP:Sedoheptulose 7-phosphate 1-phosphotransferase | CTP + Sedoheptulose7-phosphate => CDP + Sedoheptulose 1,7-bisphosphate | cytosol | 2.7.1.11 | - | -
rxn01892: CTP:N-acylneuraminate cytidylyltransferase | CTP + N-Acylneuraminate => PPi + CMP-N-acylneuraminate | cytosol | 2.7.7.43 | - | -
rxn08306: CDP-diacylglycerol synthetase (n-C12:0) | CTP + 1,2-didodecanoyl-sn-glycerol 3-phosphate <=> PPi + CDP-1,2-didodecanoylglycerol | cytosol | 2.7.7.41 | - | -
rxn09108: Phosphatidylglycerol synthase (n-C12:0) | Glycerol-3-phosphate + CDP-1,2-didodecanoylglycerol <=> CMP + Phosphatidylglycerophosphate didodecanoyl | cytosol | 2.7.8.5 | - | -
rxn09205: Phosphatidylserine syntase (n-C12:0) | L-Serine + CDP-1,2-didodecanoylglycerol => CMP + H+ + phosphatidylserine didodecanoyl | cytosol | 2.7.8.8 | - | -
rxn09197: Phosphatidylserine decarboxylase (n-C12:0) | 2 H+ + phosphatidylserine didodecanoyl <=> CO2 + phosphatidylethanolamine didodecanoyl | cytosol | 4.1.1.65 | - | -
rxn08307: CDP-diacylglycerol synthetase (n-C14:0) | CTP + 1,2-ditetradecanoyl-sn-glycerol 3-phosphate <=> PPi + CDP-1,2-ditetradecanoylglycerol | cytosol | 2.7.7.41 | - | -
rxn09109: Phosphatidylglycerol synthase (n-C14:0) | Glycerol-3-phosphate + CDP-1,2-ditetradecanoylglycerol <=> CMP + Phosphatidylglycerophosphate ditetradecanoyl | cytosol | 2.7.8.5 | - | -
rxn09206: Phosphatidylserine syntase (n-C14:0) | L-Serine + CDP-1,2-ditetradecanoylglycerol => CMP + H+ + phosphatidylserine ditetradecanoyl | cytosol | 2.7.8.8 | - | -
rxn09198: Phosphatidylserine decarboxylase (n-C14:0) | 2 H+ + phosphatidylserine ditetradecanoyl <=> CO2 + phosphatidylethanolamine ditetradecanoyl | cytosol | 4.1.1.65 | - | -
rxn08308: CDP-diacylglycerol synthetase (n-C14:1) | CTP + 1,2-ditetradec-7-enoyl-sn-glycerol 3-phosphate <=> PPi + CDP-1,2-ditetradec-7-enoylglycerol | cytosol | 2.7.7.41 | - | -
rxn09110: Phosphatidylglycerol synthase (n-C14:1) | Glycerol-3-phosphate + CDP-1,2-ditetradec-7-enoylglycerol <=> CMP + Phosphatidylglycerophosphate ditetradec-7-enoyl | cytosol | 2.7.8.5 | - | -
rxn09207: Phosphatidylserine syntase (n-C14:1) | L-Serine + CDP-1,2-ditetradec-7-enoylglycerol => CMP + H+ + phosphatidylserine ditetradec-7-enoyl | cytosol | 2.7.8.8 | - | -
rxn09199: Phosphatidylserine decarboxylase (n-C14:1) | 2 H+ + phosphatidylserine ditetradec-7-enoyl <=> CO2 + phosphatidylethanolamine ditetradec-7-enoyl | cytosol | 4.1.1.65 | - | -
rxn08309: CDP-diacylglycerol synthetase (n-C16:0) | CTP + 1,2-dihexadecanoyl-sn-glycerol 3-phosphate <=> PPi + CDP-1,2-dihexadecanoylglycerol | cytosol | 2.7.7.41 | - | -
rxn09111: Phosphatidylglycerol synthase (n-C16:0) | Glycerol-3-phosphate + CDP-1,2-dihexadecanoylglycerol => CMP + Phosphatidylglycerophosphate dihexadecanoyl | cytosol | 2.7.8.5 | - | -
rxn09208: Phosphatidylserine syntase (n-C16:0) | L-Serine + CDP-1,2-dihexadecanoylglycerol => CMP + H+ + phosphatidylserine dihexadecanoyl | cytosol | 2.7.8.8 | - | -
rxn09200: Phosphatidylserine decarboxylase (n-C16:0) | 2 H+ + phosphatidylserine dihexadecanoyl <=> CO2 + phosphatidylethanolamine dihexadecanoyl | cytosol | 4.1.1.65 | - | -
rxn08310: CDP-diacylglycerol synthetase (n-C16:1) | CTP + 1,2-dihexadec-9-enoyl-sn-glycerol 3-phosphate <=> PPi + CDP-1,2-dihexadec-9-enoylglycerol | cytosol | 2.7.7.41 | - | -
rxn09112: Phosphatidylglycerol synthase (n-C16:1) | Glycerol-3-phosphate + CDP-1,2-dihexadec-9-enoylglycerol <=> CMP + Phosphatidylglycerophosphate dihexadec-9-enoyl | cytosol | 2.7.8.5 | - | -
rxn09209: Phosphatidylserine syntase (n-C16:1) | L-Serine + CDP-1,2-dihexadec-9-enoylglycerol => CMP + H+ + phosphatidylserine dihexadec-9-enoyl | cytosol | 2.7.8.8 | - | -
rxn09201: Phosphatidylserine decarboxylase (n-C16:1) | 2 H+ + phosphatidylserine dihexadec-9-enoyl <=> CO2 + phosphatidylethanolamine dihexadec-9enoyl | cytosol | 4.1.1.65 | - | -
rxn08311: CDP-diacylglycerol synthetase (n-C18:0) | CTP + 1,2-dioctadecanoyl-sn-glycerol 3-phosphate <=> PPi + CDP-1,2-dioctadecanoylglycerol | cytosol | 2.7.7.41 | - | -
rxn09113: Phosphatidylglycerol synthase (n-C18:0) | Glycerol-3-phosphate + CDP-1,2-dioctadecanoylglycerol <=> CMP + Phosphatidylglycerophosphate dioctadecanoyl | cytosol | 2.7.8.5 | - | -
rxn09210: Phosphatidylserine syntase (n-C18:0) | L-Serine + CDP-1,2-dioctadecanoylglycerol => CMP + H+ + phosphatidylserine dioctadecanoyl | cytosol | 2.7.8.8 | - | -
rxn09202: Phosphatidylserine decarboxylase (n-C18:0) | 2 H+ + phosphatidylserine dioctadecanoyl <=> CO2 + phosphatidylethanolamine dioctadecanoyl | cytosol | 4.1.1.65 | - | -
rxn08312: CDP-diacylglycerol synthetase (n-C18:1) | CTP + 1,2-dioctadec-11-enoyl-sn-glycerol 3-phosphate <=> PPi + CDP-1,2-dioctadec-11-enoylglycerol | cytosol | 2.7.7.41 | - | -
rxn09114: Phosphatidylglycerol synthase (n-C18:1) | Glycerol-3-phosphate + CDP-1,2-dioctadec-11-enoylglycerol <=> CMP + Phosphatidylglycerophosphate dioctadec-11-enoyl | cytosol | 2.7.8.5 | - | -
rxn09211: Phosphatidylserine syntase (n-C18:1) | L-Serine + CDP-1,2-dioctadec-11-enoylglycerol => CMP + H+ + phosphatidylserine dioctadec-11-enoyl | cytosol | 2.7.8.8 | - | -
rxn09203: Phosphatidylserine decarboxylase (n-C18:1) | 2 H+ + phosphatidylserine dioctadec-11-enoyl <=> CO2 + phosphatidylethanolamine dioctadec-11-enoyl | cytosol | 4.1.1.65 | - | -
rxn09237: ribonucleoside-triphosphate reductase (CTP) (flavodoxin) | CTP + flavodoxin (reduced) <=> H2O + dCTP + flavodoxin (oxidized) | cytosol | - | - | -
rxn08519: flavodoxin reductase (NADPH) | NADPH + H+ + flavodoxin (oxidized) <=> NADP + flavodoxin (reduced) | cytosol | 1.18.1.2 | - | -
rxn09235: ribonucleoside-triphosphate reductase (ATP) (flavodoxin) | ATP + flavodoxin (reduced) <=> H2O + dATP + flavodoxin (oxidized) | cytosol | - | - | -
rxn90003 | H+ + dATP + 3-Phosphoglycerate <=> dADP + 1,3-Bisphospho-D-glycerate | cytosol | 2.7.2.3 | - | -
rxn90002 | H+ + 3-Phosphoglycerate + dGTP <=> 1,3-Bisphospho-D-glycerate + dGDP | cytosol | 2.7.2.3 | - | -
rxn09616: mevalonate kinase (ctp) | CTP + Mevalonic acid => CDP + 5-phosphomevalonate | cytosol | 2.7.1.36 | - | -
rxn10003: phosphopantothenate-cysteine ligase | CTP + L-Cysteine + 4-phosphopantothenate => Phosphate + H+ + CDP + (R)-4'-Phosphopantothenoyl-L-cysteine | cytosol | 6.3.2.5 | - | -
rxn10220: isoheptadecanoyl-phosphatidate cytidylyltransferase | CTP + 1,2-diisoheptadecanoyl-sn-glycerol 3-phosphate <=> PPi + CDP-1,2-diisoheptadecanoylglycerol | cytosol | 2.7.7.41 | - | -
rxn10226: isoheptadecanoyl-CDPdiacylglycerol-serine O-phosphatidyltransferase | L-Serine + CDP-1,2-diisoheptadecanoylglycerol => CMP + H+ + Diisoheptadecanoylphosphatidylserine | cytosol | 2.7.8.8 | - | -
rxn10259: isoheptadecanoyl-CDPdiacylglycerol:sn-glycerol-3-phosphate 3-phosphatidyltransferase | Glycerol-3-phosphate + CDP-1,2-diisoheptadecanoylglycerol => CMP + Diisoheptadecanoylphosphatidylglycerophosphate | cytosol | 2.7.8.5 | - | -
rxn10221: anteisoheptadecanoyl-phosphatidate cytidylyltransferase | CTP + 1,2-dianteisoheptadecanoyl-sn-glycerol 3-phosphate <=> PPi + CDP-1,2-dianteisoheptadecanoylglycerol | cytosol | 2.7.7.41 | - | -
rxn10227: anteisoheptadecanoyl-CDPdiacylglycerol-serine O-phosphatidyltransferase | L-Serine + CDP-1,2-dianteisoheptadecanoylglycerol => CMP + H+ + Dianteisoheptadecanoylphosphatidylserine | cytosol | 2.7.8.8 | - | -
rxn10260: anteisoheptadecanoyl-CDPdiacylglycerol:sn-glycerol-3-phosphate 3-phosphatidyltransferase | Glycerol-3-phosphate + CDP-1,2-dianteisoheptadecanoylglycerol => CMP + Dianteisoheptadecanoylphosphatidylglycerophosphate | cytosol | 2.7.8.5 | - | -
rxn10222: isotetradecanoyl-phosphatidate cytidylyltransferase | CTP + 1,2-diisotetradecanoyl-sn-glycerol 3-phosphate <=> PPi + CDP-1,2-diisotetradecanoylglycerol | cytosol | 2.7.7.41 | - | -
rxn10228: isotetradecanoyl-CDPdiacylglycerol-serine O-phosphatidyltransferase | L-Serine + CDP-1,2-diisotetradecanoylglycerol => CMP + H+ + Diisotetradecanoylphosphatidylserine | cytosol | 2.7.8.8 | - | -
rxn10261: isotetradecanoyl-CDPdiacylglycerol:sn-glycerol-3-phosphate 3-phosphatidyltransferase | Glycerol-3-phosphate + CDP-1,2-diisotetradecanoylglycerol => CMP + Diisotetradecanoylphosphatidylglycerophosphate | cytosol | 2.7.8.5 | - | -
rxn10223: isopentadecanoyl-phosphatidate cytidylyltransferase | CTP + 1,2-diisopentadecanoyl-sn-glycerol 3-phosphate <=> PPi + CDP-1,2-diisopentadecanoylglycerol | cytosol | 2.7.7.41 | - | -
rxn10229: isopentadecanoyl-CDPdiacylglycerol-serine O-phosphatidyltransferase | L-Serine + CDP-1,2-diisopentadecanoylglycerol => CMP + H+ + Diisopentadecanoylphosphatidylserine | cytosol | 2.7.8.8 | - | -
rxn10262: isopentadecanoyl-CDPdiacylglycerol:sn-glycerol-3-phosphate 3-phosphatidyltransferase | Glycerol-3-phosphate + CDP-1,2-diisopentadecanoylglycerol => CMP + Diisopentadecanoylphosphatidylglycerophosphate | cytosol | 2.7.8.5 | - | -
rxn10224: anteisopentadecanoyl-phosphatidate cytidylyltransferase | CTP + 1,2-dianteisopentadecanoyl-sn-glycerol 3-phosphate <=> PPi + CDP-1,2-dianteisopentadecanoylglycerol | cytosol | 2.7.7.41 | - | -
rxn10230: anteisopentadecanoyl-CDPdiacylglycerol-serine O-phosphatidyltransferase | L-Serine + CDP-1,2-dianteisopentadecanoylglycerol => CMP + H+ + Dianteisopentadecanoylphosphatidylserine | cytosol | 2.7.8.8 | - | -
rxn10263: anteisopentadecanoyl-CDPdiacylglycerol:sn-glycerol-3-phosphate 3-phosphatidyltransferase | Glycerol-3-phosphate + CDP-1,2-dianteisopentadecanoylglycerol => CMP + Dianteisopentadecanoylphosphatidylglycerophosphate | cytosol | 2.7.8.5 | - | -
rxn10225: isohexadecanoyl-phosphatidate cytidylyltransferase | CTP + 1,2-diisohexadecanoyl-sn-glycerol 3-phosphate <=> PPi + CDP-1,2-diisohexadecanoylglycerol | cytosol | 2.7.7.41 | - | -
rxn10231: isohexadecanoyl-CDPdiacylglycerol-serine O-phosphatidyltransferase | L-Serine + CDP-1,2-diisohexadecanoylglycerol => CMP + H+ + Diisohexadecanoylphosphatidylserine | cytosol | 2.7.8.8 | - | -
rxn10264: isohexadecanoyl-CDPdiacylglycerol:sn-glycerol-3-phosphate 3-phosphatidyltransferase | Glycerol-3-phosphate + CDP-1,2-diisohexadecanoylglycerol => CMP + Diisohexadecanoylphosphatidylglycerophosphate | cytosol | 2.7.8.5 | - | -
rxn04676: D-xylulose-5-phosphate:thiamin diphosphate | TPP + D-Xylulose5-phosphate <=> Glyceraldehyde3-phosphate + 2-(1,2-Dihydroxyethyl)-TPP | cytosol | 2.2.1.1, 2.2.1.3 | - | -
rxn04678: D-Sedoheptulose-7-phosphate:thiamin diphosphate | TPP + Sedoheptulose7-phosphate <=> ribose-5-phosphate + 2-(1,2-Dihydroxyethyl)-TPP | cytosol | 2.2.1.1 | - | -
rxn00559: D-Mannose-6-phosphate ketol-isomerase | D-mannose-6-phosphate <=> D-fructose-6-phosphate | cytosol | 5.3.1.8 | - | -
rxn00551: Pyrophosphate:D-fructose-6-phosphate 1-phosphotransferase | PPi + D-fructose-6-phosphate => Phosphate + H+ + D-fructose-1,6-bisphosphate | cytosol | 2.7.1.90 | - | -
rxn00558: D-Glucose-6-phosphate ketol-isomerase | D-glucose-6-phosphate <=> D-fructose-6-phosphate | cytosol | 5.3.1.9 | - | -
rxn00608: 6-Phospho-beta-D-glucosyl-(1,4)-D-gluxose glucohydrolase | H2O + cellobiose 6-phoshate => D-Glucose + D-glucose-6-phosphate | cytosol | 3.2.1.86 | - | -
rxn00223: xylose isomerase | D-Glucose <=> D-Fructose | cytosol | 5.3.1.5 | - | -
rxn08129: Amylomaltase (maltohexaose) | Maltose + Maltohexaose <=> D-Glucose + Maltoheptaose | cytosol | 2.4.1.25 | - | -
rxn09502: Glucokinase | ATP + D-Glucose => ADP + beta-D-Glucose 6-phosphate | cytosol | 2.7.1.2 | - | -
rxn09978: beta-glucosidase (methyl-alpha-D-glucoside) | H2O + alpha-Methyl-D-glucoside <=> D-Glucose + Methanol | cytosol | 3.2.1.21 | - | -
rxn09979: beta-glucosidase | H2O + beta-Methylglucoside <=> D-Glucose + Methanol | cytosol | 3.2.1.21 | - | -
rxn06196: Protein-L-glutamate-O4-methyl-ester acylhydrolase | H2O + Protein glutamate methyl ester <=> H+ + Methanol + Protein glutamate | cytosol | 3.1.1.61 | - | -
rxn06195: S-Adenosyl-L-methionine:protein-L-glutamate O-methyltransferase | S-Adenosyl-L-methionine + Protein glutamate => S-Adenosyl-homocysteine + Protein glutamate methyl ester | cytosol | 2.1.1.80 | - | -
rxn11511 | H2O + Fructoselysine 6-phosphate <=> L-Lysine + D-glucose-6-phosphate | cytosol | 3.5.-.- | - | -
rxn08857: Lysyl-tRNA synthetase | ATP + L-Lysine + H+ + tRNA(Lys) => PPi + AMP + L-Lysine-tRNA (Lys) | cytosol | 6.1.1.6 | - | -
rxn00622: Glycerophosphodiester glycerophosphohydrolase | H2O + Glycerophosphodiester => Alcohol + Glycerol-3-phosphate | cytosol | 3.1.4.46 | - | -
rxn12013: thiol-containing-reductant:hydroperoxide oxidoreductase | H2O + Alcohol + R-S-S-R => 2 RSH + ROOH | cytosol | 1.11.1.15 | - | -
rxn07199: thiol-containing-reductant:hydroperoxide oxidoreductase | 2 RSH + ROOH <=> H2O + ROH + R-S-S-R | cytosol | 1.11.1.15 | - | -
rxn05269: G3POA_BS | Glycerol-3-phosphate + 0.1 Palmitoyl-CoA + 0.03 strcoa + 0.03 Myristoyl-CoA + 0.07 fa11coa + 0.17 fa12coa + 0.01 fa1coa + 0.2 fa3coa + 0.34 fa4coa + 0.05 fa6coa <=> CoA + 0.01 1ag3p_BS | cytosol | 2.3.1.15 | - | -
rxn10410: glycerol-3-phosphate O-acyltransferase | Glycerol-3-phosphate + 0.1 Palmitoyl-CoA + 0.03 strcoa + 0.03 Myristoyl-CoA + 0.07 Iso-C17:0 CoA + 0.17 Anteiso-C17:0 CoA + 0.01 Iso-C14:0 CoA + 0.2 Iso-C15:0 CoA + 0.34 Anteiso-C15:0 CoA + 0.05 Iso-C16:0 CoA <=> CoA + 0.01 1ag3p_BS | cytosol | 2.3.1.15 | - | -
rxn08546: glycerol-3-phosphate acyltransferase (C12:0) | Glycerol-3-phosphate + Dodecanoyl-ACP => ACP + 1-dodecanoyl-sn-glycerol 3-phosphate | cytosol | 2.3.1.15 | - | -
rxn05457: tetradecanoyl-ACP:[acyl-carrier-protein] transferase | CoA + Myristoyl-ACP <=> Myristoyl-CoA + ACP | cytosol | 2.3.1.1 | - | -
rxn10203: myristoyl-glycerol-3-phosphate O-acyltransferase | Glycerol-3-phosphate + Myristoyl-CoA => CoA + 1-tetradecanoyl-sn-glycerol 3-phosphate | cytosol | 2.3.1.15 | - | -
rxn08084: 1-tetradecanoyl-sn-glycerol 3-phosphate O-acyltransferase (n-C14:0) | Myristoyl-ACP + 1-tetradecanoyl-sn-glycerol 3-phosphate => ACP + 1,2-ditetradecanoyl-sn-glycerol 3-phosphate | cytosol | 2.3.1.51 | - | -
rxn08085: 1-tetradec-7-enoyl-sn-glycerol 3-phosphate O-acyltransferase (n-C14:1) | Tetradecenoyl-ACP + 1-tetradec-7-enoyl-sn-glycerol 3-phosphate <=> ACP + 1,2-ditetradec-7-enoyl-sn-glycerol 3-phosphate | cytosol | 2.3.1.51 | - | -